Organism: Saccharomyces cerevisiae S288C
Source: YMDB

## Proteins
Probable 1-acyl-sn-glycerol-3-phosphate acyltransferase (SLC1, YDL052C, P33333); Glycerol-3-phosphate O-acyltransferase 1 (GPT1, YBL011W, P32784); Glycerol-3-phosphate O-acyltransferase 2 (GPT2, YKR067W, P36148); Lysophospholipid acyltransferase (ALE1, YOR175C, Q08548); CDP-diacylglycerol--glycerol-3-phosphate 3-phosphatidyltransferase (PGS1, YCL004W, P25578); Phosphatidate cytidylyltransferase (CDS1, YBR029C, P38221); Cardiolipin synthase (CRD1, YDL142C, Q07560); Lipase 5 (TGL5, YOR081C, Q12043); Lipase 4 (TGL4, YKR089C, P36165); Phosphatidylglycerophosphatase GEP4, mitochondrial (GEP4, YHR100C, P38812); Taz1p (N1NWI7); Cld1p (N1P9W4); Mitochondrial distribution and morphology protein 35 (MDM35, YKL053C-A, O60200); Mitochondrial distribution and morphology protein 10 (MDM10, YAL010C, P18409); Maintenance of mitochondrial morphology protein 1 (MMM1, YLL006W, P41800); Mitochondrial distribution and morphology protein 34 (MDM34, YGL219C, P53083); Phosphatidate cytidylyltransferase, mitochondrial (TAM41, YGR046W, P53230); Protein UPS1, mitochondrial (UPS1, YLR193C, Q05776); Lysophosphatidic acid:oleoyl-CoA acyltransferase 1 (LOA1, YPR139C, Q06508); Mitochondrial distribution and morphology protein 12 (MDM12, YOL009C, Q92328)

## Metabolites
Coenzyme A; Glycerol 3-phosphate; Pyrophosphate; LPA(16:0/0:0); Cytidine triphosphate; Palmityl-CoA; Dihydroxyacetone phosphate; Cytidine monophosphate; NADPH; NADP; hexadec-2-enoyl-CoA; palmitoyl-CoA; hydron; water; phosphate; PA(16:0/16:1(9Z)); CL(10:0/14:1(9Z)/16:1(11Z)/28:1(9Z)); 1-MLCL(0:0/16:0/16:0/16:0); 2-MLCL(16:0/16:0/16:0/0:0); CDP-DG(10:0/14:1(9Z)); CDP-DG(16:1(11Z)/28:1(9Z)); PA(10:0/14:1(9Z)); PGP(16:0/16:0); PG(16:0/16:0); Glycerone phosphate

## Reactions of these enzymes among the pathway's metabolites
1. PA(10:0/14:1(9Z)) + Hydrogen Ion + Cytidine triphosphate => Pyrophosphate + CDP-DG(10:0/14:1(9Z)); enzyme: Phosphatidate cytidylyltransferase (CDS1), Phosphatidate cytidylyltransferase, mitochondrial (TAM41)
2. CDP-DG(10:0/14:1(9Z)) + Glycerol 3-phosphate => PGP(16:0/16:0) + Hydrogen Ion + Cytidine monophosphate; enzyme: CDP-diacylglycerol--glycerol-3-phosphate 3-phosphatidyltransferase (PGS1)
3. PGP(16:0/16:0) + water => phosphate + PG(16:0/16:0); enzyme: Phosphatidylglycerophosphatase GEP4, mitochondrial (GEP4)
4. PG(16:0/16:0) + CDP-DG(16:1(11Z)/28:1(9Z)) => Cytidine monophosphate + Hydrogen Ion + CL(10:0/14:1(9Z)/16:1(11Z)/28:1(9Z)); enzyme: Cardiolipin synthase (CRD1)
5. CL(10:0/14:1(9Z)/16:1(11Z)/28:1(9Z)) => 1-MLCL(0:0/16:0/16:0/16:0); enzyme: Cld1p (N1P9W4)
6. 2-MLCL(16:0/16:0/16:0/0:0) => CL(10:0/14:1(9Z)/16:1(11Z)/28:1(9Z)); enzyme: Taz1p (N1NWI7)

Pathway: Cardiolipin Biosynthesis CL(10:0/14:1(9Z)/16:1(11Z)/28:1(9Z)) (PW004595)